One subsystem of AGORA 1.03 Bacillus halodurans C-125, a genome-scale metabolic model of Bacillus halodurans C-125: 11 reactions and 14 genes.

1. Acetyl Coenzyme A C-Acetyltransferase, EC 2.3.1.9
   2 Acetyl-CoA <=> Acetoacetyl-CoA + Coenzyme A  (cytosol)
   Genes: g.598.peg.3035 or (g.598.peg.2376 or g.598.peg.1567 or g.598.peg.1739) or (g.598.peg.1739 or g.598.peg.1630 or g.598.peg.1567 or g.598.peg.2376)

2. anthranilate synthase, EC 4.1.3.27
   chorismate + L-glutamine => anthranilate + L-glutamate(1-) + proton + pyruvate  (cytosol)
   Genes: 272558.1.peg.1659 or 272558.1.peg.91

3. anthranilate phosphoribosyltransferase, EC 2.4.2.18
   anthranilate + 5-Phospho-alpha-D-ribose 1-diphosphate => Diphosphate + N-(5-Phospho-D-ribosyl)anthranilate  (cytosol)
   Genes: 272558.1.peg.1660

4. phosphoribosylanthranilate isomerase, EC 5.3.1.24
   N-(5-Phospho-D-ribosyl)anthranilate <=> 1-(2-Carboxyphenylamino)-1-deoxy-D-ribulose 5-phosphate  (cytosol)
   Genes: 272558.1.peg.1662

5. indole-3-glycerol-phosphate synthase, EC 4.1.1.48
   1-(2-Carboxyphenylamino)-1-deoxy-D-ribulose 5-phosphate + proton => C-(3-Indolyl)-glycerol 3-phosphate + carbon dioxide + Water  (cytosol)
   Genes: 272558.1.peg.1661

6. tryptophan synthase (indoleglycerol phosphate), EC 4.2.1.20
   C-(3-Indolyl)-glycerol 3-phosphate + L-serine => Glyceraldehyde 3-phosphate + Water + L-tryptophan  (cytosol)
   Genes: 272558.1.peg.1663 or 272558.1.peg.1664

7. tryptophan transaminase, EC 2.6.1.27
   2-Oxoglutarate + L-tryptophan <=> L-glutamate(1-) + Indolepyruvate  (cytosol)
   Genes: 272558.8.peg.1737

8. tryptophan synthase (indoleglycerol phosphate), EC 4.1.2.8, 4.2.1.20
   C-(3-Indolyl)-glycerol 3-phosphate => Glyceraldehyde 3-phosphate + Indole  (cytosol)
   Genes: 272558.1.peg.1663 or 272558.1.peg.1664

9. tryptophan synthase (indole), EC 4.2.1.122, 4.2.1.20
   Indole + L-serine => Water + L-tryptophan  (cytosol)
   Genes: 272558.1.peg.1663 or 272558.1.peg.1664

10. anthranilate synthase 2, EC 4.1.3.27
   chorismate + Ammonium => anthranilate + Water + proton + pyruvate  (cytosol)
   Genes: 272558.1.peg.1659 or 272558.1.peg.91

11. N-Formyl-L-Kynurenine Amidohydrolase, EC 3.5.1.9
   N-formyl-L-kynurenine + Water => L-kynurenine + Formate + proton  (cytosol)
   Genes: g.598.peg.3259

Genes: g.598.peg.3035, g.598.peg.2376, g.598.peg.1567, g.598.peg.1739, g.598.peg.1630, 272558.1.peg.1660, 272558.1.peg.1659, 272558.1.peg.91, g.598.peg.3259, 272558.1.peg.1661, 272558.1.peg.1662, 272558.1.peg.1663, 272558.1.peg.1664, 272558.8.peg.1737

Subsystem: Tryptophan metabolism